The Consensus Genome-Scale Metabolic Model of Yeast (hongzhonglu/digital_cell_course): Nitrogen metabolism
Organism: Saccharomyces cerevisiae S288C
7 reactions and 3 genes.

1. bicarbonate formation
   carbon dioxide + H2O <-> bicarbonate + H+  (mitochondrion)

2. bicarbonate formation
   carbon dioxide + H2O <-> bicarbonate + H+  (nucleus)

3. bicarbonate formation
   carbon dioxide + H2O <-> bicarbonate + H+  (cytoplasm)
   Genes: NCE103 [YNL036W]

4. bicarbonate formation
   carbon dioxide + H2O <-> bicarbonate + H+  (extracellular)

5. nitric oxide, NADH2:oxygen oxidoreductase, EC 1.14.12.17
   NADH + 2 oxygen + 2 nitric oxide -> H+ + NAD + 2 nitrate  (cytoplasm)
   Genes: YHB1 [YGR234W]
   Note: added after new annotation (PR #142) | MetaNetX ID curated (PR #220) | KEGG ID curated (PR #220)

6. nitric oxide, NADPH2:oxygen oxidoreductase, EC 1.14.12.17
   NADPH + 2 oxygen + 2 nitric oxide -> H+ + NADP(+) + 2 nitrate  (cytoplasm)
   Genes: YHB1 [YGR234W]
   Note: added after new annotation (PR #142)

7. ethylnitronate:oxygen 2-oxidoreductase (nitrite-forming), EC 1.13.12.16
   FMNH2 + oxygen + Ethylnitronate <-> acetaldehyde + FMN + 2 H+ + H2O + Nitrite  (cytoplasm)
   Genes: YJR149W
   Note: added after new annotation (PR #142)

Genes: NCE103, YHB1, YJR149W